One subsystem of AGORA2 Bacteroides vulgatus ERR2230079, a genome-scale metabolic model of Bacteroides vulgatus ERR2230079, version 2.01: 19 reactions and 13 genes.

1. Alpha-Amylase, Extracellular (Glygn2 -> Glygn4), periplasmatic
   glycogen, structure 2 (glycogenin-1,6-{7[1,4-Glc], 4[1,4-Glc]}) + 8 H2O => 8 D-glucose + glycogen, structure 4 (glycogenin-1,6-{2[1,4-Glc], [1,4-Glc]})  (periplasm)

2. Oligo-1, 6-Glucosidase (Glygn4 -> Glygn5), Extracellular, periplasmatic
   glycogen, structure 4 (glycogenin-1,6-{2[1,4-Glc], [1,4-Glc]}) + H2O => D-glucose + glycogen, structure 5 (glycogenin-2[1,4-Glc])  (periplasm)

3. Glucoamylase, Extracellular (Glygn5 -> Malt), periplasmatic
   glycogen, structure 5 (glycogenin-2[1,4-Glc]) + H2O => Tyr-194 of apo-glycogenin protein (primer for glycogen synthesis) + Maltose  (periplasm)

4. Amylopectin hydrolysis, periplasmatic
   Amylopectin, 900 repeat units + 299 H2O => 300 maltotriose  (periplasm)

5. amylose hydrolysis by alpha-1,4-amylase, periplasmatic
   amylose (n=300 repeat units, alpha-1,4-glc) + 199 H2O => 100 D-glucose + 100 Maltose  (periplasm)

6. 1,4-beta-D-Glucan glucohydrolase, EC 3.2.1.21
   cellobiose + H2O => 2 D-glucose  (cytosol)
   Genes: ERR2230079.contigs.RAST.CDS.3736 or ERR2230079.contigs.RAST.CDS.3648

7. beta-glucosidase (methyl-alpha-D-glucoside), EC 3.2.1.21
   H2O + alpha-Methyl-D-glucoside <=> D-glucose + methanol  (cytosol)
   Genes: ERR2230079.contigs.RAST.CDS.3648 or ERR2230079.contigs.RAST.CDS.3736

8. beta-glucosidase, EC 3.2.1.21
   H2O + beta-Methylglucoside <=> D-glucose + methanol  (cytosol)
   Genes: ERR2230079.contigs.RAST.CDS.3648 or ERR2230079.contigs.RAST.CDS.3736

9. Maltodextrin glucosidase (dextrin), EC 3.2.1.20
   Dextrin + 5 H2O => 6 D-glucose  (cytosol)

10. glycogen phosphorylase
   Glycogen + phosphate => D-Glucose 1-phosphate  (cytosol)
   Genes: ERR2230079.contigs.RAST.CDS.319 or ERR2230079.contigs.RAST.CDS.4034

11. Maltodextrin Glucosidase (Maltotriose), EC 3.2.1.20
   H2O + maltotriose => D-glucose + Maltose  (cytosol)

12. Amylomaltase (maltotriose), EC 2.4.1.25
   Maltose + maltotriose => D-glucose + Maltotetraose  (cytosol)
   Genes: ERR2230079.contigs.RAST.CDS.3142

13. Amylomaltase (maltotetraose), EC 2.4.1.25
   Maltose + Maltotetraose => D-glucose + maltopentaose  (cytosol)
   Genes: ERR2230079.contigs.RAST.CDS.3142

14. Amylomaltase (maltopentaose), EC 2.4.1.25
   Maltose + maltopentaose => D-glucose + Maltohexaose  (cytosol)
   Genes: ERR2230079.contigs.RAST.CDS.3142

15. Amylomaltase (maltohexaose), EC 2.4.1.25
   Maltose + Maltohexaose => D-glucose + maltoheptaose  (cytosol)
   Genes: ERR2230079.contigs.RAST.CDS.3142

16. Alpha-Glucosidase, EC 3.2.1.20
   H2O + Maltose => 2 D-glucose  (cytosol)
   Genes: ERR2230079.contigs.RAST.CDS.3912 or ERR2230079.contigs.RAST.CDS.3745 or ERR2230079.contigs.RAST.CDS.1938 or ERR2230079.contigs.RAST.CDS.3704 or ERR2230079.contigs.RAST.CDS.4303

17. maltose O-acetyltransferase, EC 2.3.1.79
   Acetyl-CoA + Maltose <=> Acetyl-maltose + CoA  (cytosol)
   Genes: ERR2230079.contigs.RAST.CDS.2533 or ERR2230079.contigs.RAST.CDS.3403

18. alpha,alpha-trehalose-phosphate synthase (UDP-forming), EC 2.4.1.15
   D-Glucose 6-phosphate + UDPglucose => H+ + alpha,alpha-Trehalose 6-phosphate + UDP  (cytosol)
   Genes: ERR2230079.contigs.RAST.CDS.2518

19. trehalose-phosphatase, EC 3.1.3.12
   H2O + alpha,alpha-Trehalose 6-phosphate => phosphate + Trehalose  (cytosol)
   Genes: ERR2230079.contigs.RAST.CDS.2518

Subsystem: Starch and sucrose metabolism